Metabolic pathways - Alicyclobacillus fastidiosus (part 6 of 7)
KEGG pathway afas01100
Organism: Alicyclobacillus fastidiosus (Prokaryotes > Bacteria > Bacilli > Alicyclobacillus)
The steps and any description are KEGG's general ones. This genome's genes are matched to them by orthology.

Further reactions:
GTP <=> Guanosine 3'-diphosphate 5'-triphosphate. ATP + GTP <=> AMP + Guanosine 3'-diphosphate 5'-triphosphate (R00429, EC 2.7.6.5). Catalysed by GTP diphosphokinase / guanosine-3',5'-bis(diphosphate) 3'-diphosphatase: NZD89_09855.
Guanosine 3',5'-bis(diphosphate) <=> GDP. Guanosine 3',5'-bis(diphosphate) + H2O <=> GDP + Diphosphate (R00336, EC 3.1.7.2). Catalysed by GTP diphosphokinase / guanosine-3',5'-bis(diphosphate) 3'-diphosphatase: NZD89_09855.
GDP <=> GTP. GTP + Pyruvate <=> GDP + Phosphoenolpyruvate (R00430, EC 2.7.1.40). Catalysed by pyruvate kinase: pyk.
Guanine <=> GMP. GMP + Diphosphate <=> Guanine + 5-Phospho-alpha-D-ribose 1-diphosphate (R01229, EC 2.4.2.22, 2.4.2.8). Catalysed by hypoxanthine phosphoribosyltransferase: hpt (NZD89_01540); xanthine phosphoribosyltransferase: NZD89_27630.
Xanthine <=> Xanthosine 5'-phosphate. Xanthosine 5'-phosphate + Diphosphate <=> Xanthine + 5-Phospho-alpha-D-ribose 1-diphosphate (R02142, EC 2.4.2.22, 2.4.2.8). Catalysed by hypoxanthine phosphoribosyltransferase: hpt; xanthine phosphoribosyltransferase: NZD89_27630.
Xanthosine 5'-phosphate <=> Xanthosine. Xanthosine 5'-phosphate + H2O <=> Xanthosine + Orthophosphate (R02719, EC 3.1.3.5). Catalysed by 5'/3'-nucleotidase: surE.
Xanthosine <=> Xanthine. Xanthosine + Orthophosphate <=> Xanthine + alpha-D-Ribose 1-phosphate (R02297, EC 2.4.2.1). Catalysed by purine-nucleoside phosphorylase: deoD.
dGTP <=> dGMP. dGTP + H2O <=> dGMP + Diphosphate (R01855, EC 3.6.1.-). Catalysed by XTP/dITP diphosphohydrolase: rdgB (NZD89_13080).
Deoxyguanosine <=> dGMP. dGMP + H2O <=> Deoxyguanosine + Orthophosphate (R01968, EC 3.1.3.5). Catalysed by 5'/3'-nucleotidase: surE.
Deoxyguanosine <=> Guanine. Deoxyguanosine + Orthophosphate <=> Guanine + 2-Deoxy-D-ribose 1-phosphate (R01969, EC 2.4.2.1). Catalysed by purine-nucleoside phosphorylase: deoD.
Dihydrofolate <=> Folate. Dihydrofolate + NAD+ <=> Folate + NADH + H+ (R02235, EC 1.5.1.3). Catalysed by dihydrofolate reductase: NZD89_16525.
Folate <=> Tetrahydrofolate. Tetrahydrofolate + 2 NAD+ <=> Folate + 2 NADH + 2 H+ (R00937, EC 1.5.1.3). Catalysed by dihydrofolate reductase: NZD89_16525.
Tetrahydrofolate <=> 10-Formyltetrahydrofolate. 10-Formyltetrahydrofolate + H2O <=> Formate + Tetrahydrofolate (R00944, EC 3.5.1.10). Catalysed by formyltetrahydrofolate deformylase: purU (NZD89_04835).
Tetrahydrofolate <=> 10-Formyltetrahydrofolate. L-Methionyl-tRNA + 10-Formyltetrahydrofolate <=> Tetrahydrofolate + N-Formylmethionyl-tRNA (R03940, EC 2.1.2.9). Catalysed by methionyl-tRNA formyltransferase: fmt (NZD89_18965).
Tetrahydrofolate <=> 5,10-Methenyltetrahydrofolate. 5'-Phosphoribosylglycinamide + 5,10-Methenyltetrahydrofolate + H2O <=> 5'-Phosphoribosyl-N-formylglycinamide + Tetrahydrofolate (R04326, EC 2.1.2.2). Catalysed by phosphoribosylglycinamide formyltransferase 1: purN.
Folate <=> Tetrahydrofolate. Tetrahydrofolate + 2 NADP+ <=> Folate + 2 NADPH + 2 H+ (R00940, EC 1.5.1.3). Catalysed by dihydrofolate reductase: NZD89_16525.
Dihydrofolate <=> Folate. Dihydrofolate + NADP+ <=> Folate + NADPH + H+ (R02236, EC 1.5.1.3). Catalysed by dihydrofolate reductase: NZD89_16525.
Thiosulfate <=> Sulfite. Thiosulfate + Cyanide ion <=> Sulfite + Thiocyanate (R01931, EC 2.8.1.1). Catalysed by thiosulfate/3-mercaptopyruvate sulfurtransferase: NZD89_21760.
P1,P4-Bis(5'-adenosyl)tetraphosphate <=> ADP. P1,P4-Bis(5'-adenosyl)tetraphosphate + H2O <=> 2 ADP (R00125, EC 3.6.1.41). Catalysed by bis(5'-nucleosyl)-tetraphosphatase (symmetrical): yqeK (NZD89_10475).
Adenosine <=> Adenine. Adenosine + Orthophosphate <=> Adenine + alpha-D-Ribose 1-phosphate (R01561, EC 2.4.2.1). Catalysed by purine-nucleoside phosphorylase: deoD.
AMP <=> Adenine. AMP + Diphosphate <=> Adenine + 5-Phospho-alpha-D-ribose 1-diphosphate (R00190, EC 2.4.2.7). Catalysed by adenine phosphoribosyltransferase: NZD89_09850.
dATP <=> dADP. dATP + Pyruvate <=> dADP + Phosphoenolpyruvate (R01138, EC 2.7.1.40). Catalysed by pyruvate kinase: pyk.
dADP <=> dAMP. ATP + dAMP <=> ADP + dADP (R01547, EC 2.7.4.3). Catalysed by adenylate kinase: NZD89_01900.
dAMP <=> Deoxyadenosine. dAMP + H2O <=> Deoxyadenosine + Orthophosphate (R02088, EC 3.1.3.5). Catalysed by 5'/3'-nucleotidase: surE.
Deoxyadenosine <=> Adenine. Deoxyadenosine + Orthophosphate <=> Adenine + 2-Deoxy-D-ribose 1-phosphate (R02557, EC 2.4.2.1). Catalysed by purine-nucleoside phosphorylase: deoD.
Methanesulfonic acid <=> Sulfite. Methanesulfonic acid + Reduced FMN + Oxygen <=> FMN + Sulfite + H2O + Formaldehyde (R10206, EC 1.14.14.34, 1.14.14.5). Catalysed by FMN reductase: ssuE (NZD89_16480); alkanesulfonate monooxygenase: ssuD (NZD89_12770), NZD89_16500, ssuD (NZD89_16505).
L-Methionine <=> Methanethiol. L-Methionine + H2O <=> Methanethiol + Ammonia + 2-Oxobutanoate (R00654, EC 4.4.1.11). Catalysed by methionine-gamma-lyase: megL (NZD89_23790).
L-Methionine <=> L-Methionine S-oxide. L-Methionine + Thioredoxin disulfide + H2O <=> L-Methionine S-oxide + Thioredoxin (R02025, EC 1.8.4.14). Catalysed by L-methionine (R)-S-oxide reductase: NZD89_21125.
Cob(I)yrinate a,c diamide <=> Adenosyl cobyrinate a,c diamide. Cob(I)yrinate a,c diamide + ATP <=> Adenosyl cobyrinate a,c diamide + Triphosphate (R05220, EC 2.5.1.17). Catalysed by cob(I)alamin adenosyltransferase: NZD89_11880, NZD89_23040.
1-(5'-Phosphoribosyl)-5-amino-4-imidazolecarboxamide <=> 5-Amino-4-imidazolecarboxyamide. 1-(5'-Phosphoribosyl)-5-amino-4-imidazolecarboxamide + Diphosphate <=> 5-Amino-4-imidazolecarboxyamide + 5-Phospho-alpha-D-ribose 1-diphosphate (R04378, EC 2.4.2.7). Catalysed by adenine phosphoribosyltransferase: NZD89_09850.
Hypoxanthine <=> Deoxyinosine. Deoxyinosine + Orthophosphate <=> Hypoxanthine + 2-Deoxy-D-ribose 1-phosphate (R02748, EC 2.4.2.1). Catalysed by purine-nucleoside phosphorylase: deoD.
IMP <=> Hypoxanthine. IMP + Diphosphate <=> Hypoxanthine + 5-Phospho-alpha-D-ribose 1-diphosphate (R01132, EC 2.4.2.8). Catalysed by hypoxanthine phosphoribosyltransferase: hpt.
Dimethylallyl diphosphate <=> tRNA containing 6-isopentenyladenosine. Dimethylallyl diphosphate + tRNA adenine <=> Diphosphate + tRNA containing 6-isopentenyladenosine (R01122, EC 2.5.1.75). Catalysed by tRNA dimethylallyltransferase: miaA (NZD89_17260).
3-Methyl-2-oxobutanoic acid <=> L-Valine. L-Valine + H2O + NAD+ <=> 3-Methyl-2-oxobutanoic acid + Ammonia + NADH + H+ (R01434, EC 1.4.1.9). Catalysed by leucine dehydrogenase: NZD89_13645.
(S)-3-Methyl-2-oxopentanoic acid <=> L-Isoleucine. L-Isoleucine + NAD+ + H2O <=> (S)-3-Methyl-2-oxopentanoic acid + Ammonia + NADH + H+ (R02196, EC 1.4.1.9). Catalysed by leucine dehydrogenase: NZD89_13645.
alpha-D-Glucose <=> D-Fructose (R00878, EC 5.3.1.5). Catalysed by xylose isomerase: xylA (NZD89_05855).
D-Fructose <=> D-Fructose 6-phosphate. ATP + D-Fructose <=> ADP + D-Fructose 6-phosphate (R00760, EC 2.7.1.4). Catalysed by fructokinase: NZD89_24075.
D-Fructose 1-phosphate <=> Glycerone phosphate. D-Fructose 1-phosphate <=> Glycerone phosphate + D-Glyceraldehyde (R02568, EC 4.1.2.13). Catalysed by fructose-bisphosphate aldolase, class I: NZD89_09645.
D-Fructose <=> D-Fructose 1-phosphate. Protein N(pi)-phospho-L-histidine + D-Fructose <=> Protein histidine + D-Fructose 1-phosphate (R03232, EC 2.7.1.202). Catalysed by fructose PTS system EIIA component: NZD89_22045; fructose PTS system EIIBC or EIIC component: NZD89_22025.
alpha-D-Glucose <=> beta-D-Glucose (R01602, EC 5.1.3.3). Catalysed by aldose 1-epimerase: NZD89_07340.
beta-D-Glucose <=> beta-D-Glucose 6-phosphate. ATP + beta-D-Glucose <=> ADP + beta-D-Glucose 6-phosphate (R01600, EC 2.7.1.2). Catalysed by glucokinase: NZD89_01165, NZD89_06470, NZD89_11010.
alpha-D-Glucose <=> Dextrin. Dextrin + H2O <=> D-Glucose + Dextrin (R01791, EC 3.2.1.10). Catalysed by oligo-1,6-glucosidase: NZD89_24490.
alpha-D-Glucose 6-phosphate <=> alpha-D-Glucose. Protein N(pi)-phospho-L-histidine + D-Glucose <=> Protein histidine + alpha-D-Glucose 6-phosphate (R02738, EC 2.7.1.199). Catalysed by sugar PTS system EIIA component: NZD89_00795, NZD89_23210.
CTP <=> CMP. CTP + H2O <=> CMP + Diphosphate (R00515, EC 3.6.1.-). Catalysed by nucleoside triphosphate pyrophosphatase: NZD89_21955.
CMP <=> Cytidine. CMP + H2O <=> Cytidine + Orthophosphate (R00511, EC 3.1.3.5). Catalysed by 5'/3'-nucleotidase: surE.
Cytidine <=> Uridine. Cytidine + H2O <=> Uridine + Ammonia (R01878, EC 3.5.4.5). Catalysed by cytidine deaminase: NZD89_00325.
Cytidine <=> Cytosine. Cytidine + Orthophosphate <=> Cytosine + alpha-D-Ribose 1-phosphate (R02296, EC 2.4.2.2). Catalysed by pyrimidine-nucleoside phosphorylase: NZD89_25035.
CMP <=> Cytidine. ATP + Cytidine <=> ADP + CMP (R00513, EC 2.7.1.48). Catalysed by uridine kinase: NZD89_24745, udk (NZD89_27460).
CMP <=> Cytidine. UTP + Cytidine <=> UDP + CMP (R00516). Catalysed by uridine kinase: NZD89_24745, udk.
CMP <=> Cytidine. GTP + Cytidine <=> GDP + CMP (R00517, EC 2.7.1.48). Catalysed by uridine kinase: NZD89_24745, udk.
CMP <=> Cytidine. dATP + Cytidine <=> dADP + CMP (R01548). Catalysed by uridine kinase: NZD89_24745, udk.
CMP <=> Cytidine. dGTP + Cytidine <=> dGDP + CMP (R02091). Catalysed by uridine kinase: NZD89_24745, udk.
CMP <=> Cytidine. dCTP + Cytidine <=> dCDP + CMP (R02371). Catalysed by uridine kinase: NZD89_24745, udk.
CMP <=> Cytidine. dUTP + Cytidine <=> dUDP + CMP (R02372). Catalysed by uridine kinase: NZD89_24745, udk.
CDP <=> CMP. ATP + CMP <=> ADP + CDP (R00512, EC 2.7.4.25). Catalysed by CMP/dCMP kinase: cmk (NZD89_14435).
dUDP <=> dUMP. ATP + dUMP <=> ADP + dUDP (R02098, EC 2.7.4.9). Catalysed by dTMP kinase: tmk.
dUMP <=> dCMP. dCMP + H2O <=> dUMP + Ammonia (R01663, EC 3.5.4.12). Catalysed by dCMP deaminase: NZD89_01515.
D-Lysine <=> 6-Amino-2-oxohexanoate. D-Lysine + 2-Oxo acid <=> 6-Amino-2-oxohexanoate + D-Amino acid (R02851, EC 2.6.1.21). Catalysed by D-alanine transaminase: NZD89_21260.
L-Serine <=> 5,10-Methylenetetrahydromethanopterin. L-Serine + 5,6,7,8-Tetrahydromethanopterin <=> 5,10-Methylenetetrahydromethanopterin + Glycine + H2O (R09099, EC 2.1.2.1). Catalysed by glycine hydroxymethyltransferase: NZD89_27210.
Uroporphyrinogen I <=> Coproporphyrinogen I. Uroporphyrinogen I <=> Coproporphyrinogen I + 4 CO2 (R04972, EC 4.1.1.37). Catalysed by uroporphyrinogen decarboxylase: hemE.
Heme <=> Heme O. Heme + H2O + trans,trans-Farnesyl diphosphate <=> Heme O + Diphosphate (R07411, EC 2.5.1.141). Catalysed by heme o synthase: cyoE (NZD89_21910).
Heme O <=> Heme A. Heme O + H2O + 2 Acceptor <=> Heme A + 2 Reduced acceptor (R07412, EC 1.17.99.9). Catalysed by heme a synthase: NZD89_25420.
Hydroxyproline <=> L-1-Pyrroline-3-hydroxy-5-carboxylate. Hydroxyproline + NAD+ <=> L-1-Pyrroline-3-hydroxy-5-carboxylate + NADH + H+ (R03291, EC 1.5.1.2). Catalysed by pyrroline-5-carboxylate reductase: proC.
Hydroxyproline <=> L-1-Pyrroline-3-hydroxy-5-carboxylate. Hydroxyproline + NADP+ <=> L-1-Pyrroline-3-hydroxy-5-carboxylate + NADPH + H+ (R03293, EC 1.5.1.2). Catalysed by pyrroline-5-carboxylate reductase: proC.
L-Proline <=> D-Proline (R01255, EC 5.1.1.4). Catalysed by proline racemase: NZD89_19485, NZD89_19490.
alpha-D-Ribose 1-phosphate <=> D-Ribose 5-phosphate (R01057, EC 5.4.2.2, 5.4.2.7). Catalysed by phosphoglucomutase: NZD89_04070, NZD89_20135; phosphopentomutase: NZD89_13715.
UMP <=> UTP. UTP + H2O <=> UMP + Diphosphate (R00662, EC 3.6.1.-). Catalysed by nucleoside triphosphate pyrophosphatase: NZD89_21955.
UMP <=> Uridine. UMP + H2O <=> Uridine + Orthophosphate (R00963, EC 3.1.3.5). Catalysed by 5'/3'-nucleotidase: surE.
UMP <=> Uracil. UMP + Diphosphate <=> Uracil + 5-Phospho-alpha-D-ribose 1-diphosphate (R00966, EC 2.4.2.9). Catalysed by uracil phosphoribosyltransferase: upp (NZD89_27200); pyrimidine operon attenuation protein / uracil phosphoribosyltransferase: pyrR (NZD89_19045).
UMP <=> Uridine. UTP + Uridine <=> UDP + UMP (R00967). Catalysed by uridine kinase: NZD89_24745, udk.
UMP <=> Uridine. GTP + Uridine <=> GDP + UMP (R00968, EC 2.7.1.48). Catalysed by uridine kinase: NZD89_24745, udk.
UMP <=> Uridine. ITP + Uridine <=> IDP + UMP (R00970). Catalysed by uridine kinase: NZD89_24745, udk.
UMP <=> Uridine. dGTP + Uridine <=> dGDP + UMP (R01880). Catalysed by uridine kinase: NZD89_24745, udk.
UMP <=> Uridine. dTTP + Uridine <=> dTDP + UMP (R02097). Catalysed by uridine kinase: NZD89_24745, udk.
UMP <=> Uridine. dCTP + Uridine <=> dCDP + UMP (R02327). Catalysed by uridine kinase: NZD89_24745, udk.
UMP <=> Uridine. dUTP + Uridine <=> dUDP + UMP (R02332). Catalysed by uridine kinase: NZD89_24745, udk.
Thiamin diphosphate <=> Thiamin monophosphate. Thiamin diphosphate + H2O <=> Thiamin monophosphate + Orthophosphate (R00615, EC 3.6.1.-). Catalysed by ribosome biogenesis GTPase / thiamine phosphate phosphatase: rsgA.
Thiamin diphosphate <=> Thiamin triphosphate. Thiamin diphosphate + ADP <=> Thiamin triphosphate + AMP (R11319, EC 2.7.4.3). Catalysed by adenylate kinase: NZD89_01900.
1-Phosphatidyl-D-myo-inositol <=> Inositol 1-phosphate. 1-Phosphatidyl-D-myo-inositol + H2O <=> Inositol 1-phosphate + 1,2-Diacyl-sn-glycerol (R03332, EC 3.1.4.3). Catalysed by phospholipase C: NZD89_22675.
Inositol 1-phosphate <=> myo-Inositol. Inositol 1-phosphate + H2O <=> myo-Inositol + Orthophosphate (R01185, EC 3.1.3.25). Catalysed by myo-inositol-1(or 4)-monophosphatase: NZD89_22280.
myo-Inositol <=> 2,4,6/3,5-Pentahydroxycyclohexanone. myo-Inositol + NAD+ <=> 2,4,6/3,5-Pentahydroxycyclohexanone + NADH + H+ (R01183, EC 1.1.1.18). Catalysed by myo-inositol 2-dehydrogenase / D-chiro-inositol 1-dehydrogenase: NZD89_14300, NZD89_15105.
2,4,6/3,5-Pentahydroxycyclohexanone <=> 3D-3,5/4-Trihydroxycyclohexane-1,2-dione. 2,4,6/3,5-Pentahydroxycyclohexanone <=> 3D-3,5/4-Trihydroxycyclohexane-1,2-dione + H2O (R02782, EC 4.2.1.44). Catalysed by inosose dehydratase: iolE (NZD89_14295), iolE (NZD89_15100).
3D-3,5/4-Trihydroxycyclohexane-1,2-dione <=> 5-Deoxy-D-glucuronate. 3D-3,5/4-Trihydroxycyclohexane-1,2-dione + H2O <=> 5-Deoxy-D-glucuronate (R08603, EC 3.7.1.22). Catalysed by 3D-(3,5/4)-trihydroxycyclohexane-1,2-dione acylhydrolase (decyclizing): iolD (NZD89_14290), iolD (NZD89_15095).
5-Deoxy-D-glucuronate <=> 2-Deoxy-5-keto-D-gluconic acid (R08503, EC 5.3.1.30). Catalysed by 5-deoxy-glucuronate isomerase: iolB (NZD89_14280), iolB (NZD89_15085).
Links Menaquinol and Menaquinone. 2 Menaquinol + Oxygen + n H+ <=> 2 Menaquinone + 2 H2O + n H+ (R09492, EC 7.1.1.5). Catalysed by cytochrome aa3-600 menaquinol oxidase subunit II: coxB (NZD89_25440); cytochrome aa3-600 menaquinol oxidase subunit I: qoxB (NZD89_25435); cytochrome aa3-600 menaquinol oxidase subunit III: qoxC (NZD89_25430); cytochrome aa3-600 menaquinol oxidase subunit IV: qoxD (NZD89_25425).
4-Hydroxybenzoate <=> 3,4-Dihydroxybenzoate. 4-Hydroxybenzoate + Oxygen + NADPH + H+ <=> 3,4-Dihydroxybenzoate + NADP+ + H2O (R01298, EC 1.14.13.2). Catalysed by p-hydroxybenzoate 3-monooxygenase: NZD89_10080.
2-Polyprenyl-6-methoxy-1,4-benzoquinone <=> 2-Polyprenyl-3-methyl-6-methoxy-1,4-benzoquinone. 2-Polyprenyl-6-methoxy-1,4-benzoquinone + S-Adenosyl-L-methionine <=> 2-Polyprenyl-3-methyl-6-methoxy-1,4-benzoquinone + S-Adenosyl-L-homocysteine (R08774). Catalysed by demethylmenaquinone methyltransferase / 2-methoxy-6-polyprenyl-1,4-benzoquinol methylase: NZD89_14505.
Links Ubiquinol and Ubiquinone. 2 Ubiquinol + Oxygen + 4 H+ <=> 2 Ubiquinone + 2 H2O + 4 H+ (R11325, EC 7.1.1.7). Catalysed by cytochrome bd ubiquinol oxidase subunit I: NZD89_05685, NZD89_05740, NZD89_20030, NZD89_20610, NZD89_20635; cytochrome bd ubiquinol oxidase subunit II: NZD89_05690, cydB (NZD89_05735), cydB (NZD89_20630).
meso-2,6-Diaminoheptanedioate <=> UDP-N-acetylmuramoyl-L-alanyl-gamma-D-glutamyl-meso-2,6-diaminopimelate. ATP + UDP-N-acetylmuramoyl-L-alanyl-D-glutamate + meso-2,6-Diaminoheptanedioate <=> ADP + Orthophosphate + UDP-N-acetylmuramoyl-L-alanyl-gamma-D-glutamyl-meso-2,6-diaminopimelate (R02788, EC 6.3.2.13). Catalysed by UDP-N-acetylmuramoyl-L-alanyl-D-glutamate--2,6-diaminopimelate ligase: NZD89_19180.
UDP-N-acetylmuramoyl-L-alanyl-gamma-D-glutamyl-meso-2,6-diaminopimelate <=> UDP-N-acetylmuramoyl-L-alanyl-D-glutamyl-6-carboxy-L-lysyl-D-alanyl-D-alanine. ATP + UDP-N-acetylmuramoyl-L-alanyl-gamma-D-glutamyl-meso-2,6-diaminopimelate + D-Alanyl-D-alanine <=> ADP + Orthophosphate + UDP-N-acetylmuramoyl-L-alanyl-D-glutamyl-6-carboxy-L-lysyl-D-alanyl-D-alanine (R04617, EC 6.3.2.10). Catalysed by UDP-N-acetylmuramoyl-tripeptide--D-alanyl-D-alanine ligase: NZD89_14845.
UDP-N-acetylmuramoyl-L-alanyl-D-glutamyl-6-carboxy-L-lysyl-D-alanyl-D-alanine <=> Undecaprenyl-diphospho-N-acetylmuramoyl-L-alanyl-D-glutamyl-meso-2,6-diaminopimeloyl-D-alanyl-D-alanine. UDP-N-acetylmuramoyl-L-alanyl-D-glutamyl-6-carboxy-L-lysyl-D-alanyl-D-alanine + di-trans,poly-cis-Undecaprenyl phosphate <=> UMP + Undecaprenyl-diphospho-N-acetylmuramoyl-L-alanyl-D-glutamyl-meso-2,6-diaminopimeloyl-D-alanyl-D-alanine (R05630, EC 2.7.8.13). Catalysed by phospho-N-acetylmuramoyl-pentapeptide-transferase: mraY (NZD89_19175).
Undecaprenyl-diphospho-N-acetylmuramoyl-L-alanyl-D-glutamyl-meso-2,6-diaminopimeloyl-D-alanyl-D-alanine <=> Undecaprenyl-diphospho-N-acetylmuramoyl-(N-acetylglucosamine)-L-alanyl-D-glutamyl-meso-2,6-diaminopimeloyl-D-alanyl-D-alanine. Undecaprenyl-diphospho-N-acetylmuramoyl-L-alanyl-D-glutamyl-meso-2,6-diaminopimeloyl-D-alanyl-D-alanine + UDP-N-acetyl-alpha-D-glucosamine <=> Undecaprenyl-diphospho-N-acetylmuramoyl-(N-acetylglucosamine)-L-alanyl-D-glutamyl-meso-2,6-diaminopimeloyl-D-alanyl-D-alanine + UDP (R05032, EC 2.4.1.227). Catalysed by UDP-N-acetylglucosamine--N-acetylmuramyl-(pentapeptide) pyrophosphoryl-undecaprenol N-acetylglucosamine transferase: murG (NZD89_19160).
Sucrose <=> D-Glucose + D-Fructose. Sucrose + H2O <=> D-Fructose + D-Glucose (R00801, EC 3.2.1.10). Catalysed by oligo-1,6-glucosidase: NZD89_24490.
alpha,alpha'-Trehalose 6-phosphate <=> D-Glucose. H2O + alpha,alpha'-Trehalose 6-phosphate <=> D-Glucose + D-Glucose 6-phosphate (R00837, EC 3.2.1.93). Catalysed by trehalose-6-phosphate hydrolase: treC (NZD89_00805).
Cellobiose <=> D-Glucose. Cellobiose + H2O <=> 2 D-Glucose (R00306, EC 3.2.1.21). Catalysed by beta-glucosidase: bglX; beta-glucosidase: NZD89_03905.
Cellodextrin <=> Cellobiose. Cellodextrin + (n-2) H2O <=> (n-2) D-Glucose + Cellobiose (R02887, EC 3.2.1.21). Catalysed by beta-glucosidase: bglX; beta-glucosidase: NZD89_03905.
beta-D-Glucoside <=> D-Glucose. beta-D-Glucoside + H2O <=> D-Glucose + ROH (R03527, EC 3.2.1.21). Catalysed by beta-glucosidase: bglX; beta-glucosidase: NZD89_03905.
D-Glucuronolactone <=> D-Glucarate. D-Glucuronolactone + NAD+ + 2 H2O <=> D-Glucarate + NADH + H+ (R02957, EC 1.2.1.3). Catalysed by aldehyde dehydrogenase (NAD+): NZD89_04505, NZD89_12290.
D-Glucarate <=> 5-Dehydro-4-deoxy-D-glucarate. D-Glucarate <=> 5-Dehydro-4-deoxy-D-glucarate + H2O (R02752, EC 4.2.1.40). Catalysed by glucarate dehydratase: NZD89_03295.
2,5-Dioxopentanoate <=> 2-Oxoglutarate. 2,5-Dioxopentanoate + NAD+ + H2O <=> 2-Oxoglutarate + NADH + H+ (R11768, EC 1.2.1.-). Catalysed by alpha-ketoglutaric semialdehyde dehydrogenase: NZD89_07060, NZD89_19475.
D-Glucarate <=> 2-Dehydro-3-deoxy-D-glucarate. D-Glucarate <=> 2-Dehydro-3-deoxy-D-glucarate + H2O (R08056, EC 4.2.1.40). Catalysed by glucarate dehydratase: NZD89_03295.
L-Xylulose <=> L-Xylulose 1-phosphate. ATP + L-Xylulose <=> ADP + L-Xylulose 1-phosphate (R01902, EC 2.7.1.5). Catalysed by rhamnulokinase: NZD89_13550.
L-Arabinose <=> L-Ribulose (R01761, EC 5.3.1.4). Catalysed by L-arabinose isomerase: araA (NZD89_07315).
O-Succinyl-L-homoserine <=> 2-Oxobutanoate. O-Succinyl-L-homoserine + H2O <=> 2-Oxobutanoate + Succinate + Ammonia (R00999, EC 2.5.1.48). Catalysed by cystathionine gamma-synthase: NZD89_16175, NZD89_21960.
O-Succinyl-L-homoserine <=> L-Homocysteine. O-Succinyl-L-homoserine + Hydrogen sulfide <=> L-Homocysteine + Succinate (R01288, EC 2.5.1.48). Catalysed by cystathionine gamma-synthase: NZD89_16175, NZD89_21960.
Indole-3-acetaldehyde <=> Indole-3-acetate. Indole-3-acetaldehyde + NAD+ + H2O <=> Indole-3-acetate + NADH + H+ (R02678, EC 1.2.1.3). Catalysed by aldehyde dehydrogenase (NAD+): NZD89_04505, NZD89_12290.
(Indol-3-yl)acetamide <=> Indole-3-acetate. (Indol-3-yl)acetamide + H2O <=> Indole-3-acetate + Ammonia (R03096, EC 3.5.1.4). Catalysed by amidase: NZD89_11105, NZD89_21975.
(Indol-3-yl)acetamide <=> 3-Indoleacetonitrile. (Indol-3-yl)acetamide <=> 3-Indoleacetonitrile + H2O (R04020, EC 4.2.1.84). Catalysed by nitrile hydratase subunit alpha: nthA (NZD89_16965).
3-Indoleacetonitrile <=> Indole-3-acetate. 3-Indoleacetonitrile + 2 H2O <=> Indole-3-acetate + Ammonia (R03093, EC 3.5.5.1). Catalysed by nitrilase: NZD89_05750.
L-Formylkynurenine <=> Formylanthranilate. L-Formylkynurenine + H2O <=> Formylanthranilate + L-Alanine (R03936, EC 3.7.1.3). Catalysed by kynureninase: kynU.
Formylanthranilate <=> Anthranilate. Formylanthranilate + H2O <=> Formate + Anthranilate (R00988, EC 3.5.1.9). Catalysed by arylformamidase: kynB, NZD89_04220.
Anthranilate <=> L-Kynurenine. L-Kynurenine + H2O <=> Anthranilate + L-Alanine (R00987, EC 3.7.1.3). Catalysed by kynureninase: kynU.
3-Hydroxyanthranilate <=> Cinnavalininate. 2 3-Hydroxyanthranilate + 4 Oxygen <=> Cinnavalininate + 2 Superoxide + 2 Hydrogen peroxide + 2 H+ (R02670, EC 1.11.1.6). Catalysed by catalase: NZD89_22305.
Nicotinate D-ribonucleotide <=> Nicotinate. Nicotinate D-ribonucleotide + Diphosphate + ADP + Orthophosphate <=> Nicotinate + 5-Phospho-alpha-D-ribose 1-diphosphate + ATP + H2O + H+ (R01724, EC 6.3.4.21). Catalysed by nicotinate phosphoribosyltransferase: NZD89_21375.
Nicotinate D-ribonucleotide <=> Nicotinate D-ribonucleoside. Nicotinate D-ribonucleotide + H2O <=> Nicotinate D-ribonucleoside + Orthophosphate (R03346, EC 3.1.3.5). Catalysed by 5'/3'-nucleotidase: surE.
Nicotinate D-ribonucleoside <=> Nicotinate. Nicotinate D-ribonucleoside + Orthophosphate <=> Nicotinate + alpha-D-Ribose 1-phosphate + H+ (R02295, EC 2.4.2.1). Catalysed by purine-nucleoside phosphorylase: deoD.
NAD+ <=> NADP+. ATP + NAD+ <=> ADP + NADP+ (R00104, EC 2.7.1.23). Catalysed by NAD+ kinase: NZD89_13510.
dGDP <=> dGTP. dGTP + Pyruvate <=> dGDP + Phosphoenolpyruvate (R01858, EC 2.7.1.40). Catalysed by pyruvate kinase: pyk.
dGDP <=> dGMP. ATP + dGMP <=> ADP + dGDP (R02090, EC 2.7.4.8). Catalysed by guanylate kinase: gmk.
dCDP <=> dCMP. ATP + dCMP <=> ADP + dCDP (R01665, EC 2.7.4.25). Catalysed by CMP/dCMP kinase: cmk.
4-Methyl-2-oxopentanoate <=> L-Leucine. L-Leucine + H2O + NAD+ <=> 4-Methyl-2-oxopentanoate + Ammonia + NADH + H+ (R01088, EC 1.4.1.9). Catalysed by leucine dehydrogenase: NZD89_13645.
L-Alanine <=> Pyruvate. L-Alanine + NAD+ + H2O <=> Pyruvate + Ammonia + NADH + H+ (R00396, EC 1.4.1.1). Catalysed by alanine dehydrogenase: ald (NZD89_21510).
L-Alanine <=> L-Aspartate. L-Aspartate <=> L-Alanine + CO2 (R00397, EC 4.1.1.12). Catalysed by aspartate 4-decarboxylase: aspD.
Formate <=> CO2. Formate + NAD+ <=> H+ + CO2 + NADH (R00519, EC 1.17.1.9). Catalysed by formate dehydrogenase major subunit: fdhF (NZD89_20685), fdhF (NZD89_22900), fdhF (NZD89_23085).
Formate <=> Oxalate. Oxalate <=> Formate + CO2 (R00522, EC 4.1.1.2). Catalysed by oxalate decarboxylase: NZD89_19895.
N(omega)-Hydroxyarginine <=> Nitric oxide. 2 N(omega)-Hydroxyarginine + Reduced flavodoxin + 2 Oxygen <=> 2 L-Citrulline + 2 Nitric oxide + Oxidized flavodoxin + 2 H2O (R11713, EC 1.14.14.47). Catalysed by nitric-oxide synthase, bacterial: NZD89_14575.
4-Guanidinobutanamide <=> 4-Guanidinobutanoate. 4-Guanidinobutanamide + H2O <=> 4-Guanidinobutanoate + Ammonia (R03180, EC 3.5.1.4). Catalysed by amidase: NZD89_11105, NZD89_21975.
D-Arginine <=> 5-Guanidino-2-oxopentanoate. D-Arginine + 2-Oxo acid <=> 5-Guanidino-2-oxopentanoate + D-Amino acid (R02924, EC 2.6.1.21). Catalysed by D-alanine transaminase: NZD89_21260.
L-Arginine <=> N(omega)-Hydroxyarginine. 2 L-Arginine + 2 Reduced flavodoxin + 2 Oxygen <=> 2 N(omega)-Hydroxyarginine + 2 Oxidized flavodoxin + 2 H2O (R11712, EC 1.14.14.47). Catalysed by nitric-oxide synthase, bacterial: NZD89_14575.
L-Citrulline <=> L-Arginine. 2 L-Arginine + 3 Reduced flavodoxin + 4 Oxygen <=> 2 L-Citrulline + 2 Nitric oxide + 3 Oxidized flavodoxin + 4 H2O (R11711, EC 1.14.14.47). Catalysed by nitric-oxide synthase, bacterial: NZD89_14575.
Indole <=> L-Tryptophan. L-Serine + Indole <=> L-Tryptophan + H2O (R00674, EC 4.2.1.20). Catalysed by tryptophan synthase alpha chain: trpA; tryptophan synthase beta chain: trpB.
2-Dehydro-3-deoxy-D-gluconate <=> (4S)-4,6-Dihydroxy-2,5-dioxohexanoate. 2-Dehydro-3-deoxy-D-gluconate + NAD+ <=> (4S)-4,6-Dihydroxy-2,5-dioxohexanoate + NADH + H+ (R01542, EC 1.1.1.127). Catalysed by 2-dehydro-3-deoxy-D-gluconate 5-dehydrogenase: kduD (NZD89_11445), NZD89_13925.
O-Phospho-L-serine <=> L-Cysteine. O-Phospho-L-serine + Hydrogen sulfide <=> L-Cysteine + Orthophosphate (R07274, EC 2.5.1.47). Catalysed by cysteine synthase: cysK, NZD89_16655.
Thymine <=> Thymidine. Thymidine + Orthophosphate <=> Thymine + 2-Deoxy-D-ribose 1-phosphate (R01570, EC 2.4.2.2). Catalysed by pyrimidine-nucleoside phosphorylase: NZD89_25035.
Thymidine <=> dTMP. ATP + Thymidine <=> ADP + dTMP (R01567, EC 2.7.1.21). Catalysed by thymidine kinase: NZD89_01070, NZD89_10735.
dTTP <=> dTMP. dTTP + H2O <=> dTMP + Diphosphate (R11323, EC 3.6.1.-). Catalysed by nucleoside triphosphate pyrophosphatase: NZD89_21955.
Thymidine <=> dTMP. dTMP + H2O <=> Thymidine + Orthophosphate (R01569, EC 3.1.3.5). Catalysed by 5'/3'-nucleotidase: surE.
7,8-Diaminononanoate <=> 8-Amino-7-(carboxyamino)nonanoate. 7,8-Diaminononanoate + CO2 <=> 8-Amino-7-(carboxyamino)nonanoate (R12933, EC 6.3.3.3). Catalysed by dethiobiotin synthetase: bioD.
3-Hydroxypimeloyl-CoA <=> 3-Oxopimeloyl-CoA. 3-Hydroxypimeloyl-CoA + NAD+ <=> 3-Oxopimeloyl-CoA + NADH + H+ (R05305, EC 1.1.1.35). Catalysed by 3-hydroxyacyl-CoA dehydrogenase: NZD89_21235.
3-Oxopimeloyl-CoA <=> Glutaryl-CoA. 3-Oxopimeloyl-CoA + CoA <=> Glutaryl-CoA + Acetyl-CoA (R05586, EC 2.3.1.16). Catalysed by acetyl-CoA acyltransferase: NZD89_21230.
Biotin <=> Biotinyl-5'-AMP. ATP + Biotin <=> Diphosphate + Biotinyl-5'-AMP (R01074, EC 6.3.4.15). Catalysed by BirA family transcriptional regulator, biotin operon repressor / biotin---[acetyl-CoA-carboxylase] ligase: NZD89_14755.
Biotinyl-5'-AMP <=> Holo-[carboxylase]. Biotinyl-5'-AMP + Apo-[carboxylase] <=> AMP + Holo-[carboxylase] (R05145, EC 6.3.4.15). Catalysed by BirA family transcriptional regulator, biotin operon repressor / biotin---[acetyl-CoA-carboxylase] ligase: NZD89_14755.
Urea <=> HCO3-. Urea + 2 H2O <=> HCO3- + 2 Ammonia (R13420, EC 3.5.1.5). Catalysed by urease subunit alpha: ureC (NZD89_23425); urease subunit gamma/beta: ureA (NZD89_23430).
HCO3- <=> CO2. HCO3- + H+ <=> CO2 + H2O (R10092, EC 4.2.1.1). Catalysed by carbonic anhydrase: NZD89_07510.
S-Adenosyl-L-homocysteine <=> S-Inosyl-L-homocysteine. S-Adenosyl-L-homocysteine + H2O <=> S-Inosyl-L-homocysteine + Ammonia (R00193, EC 3.5.4.28). Catalysed by 5-methylthioadenosine/S-adenosylhomocysteine deaminase: NZD89_14790, NZD89_14990.
Tetrahydrobiopterin <=> 7,8-Dihydrobiopterin. Tetrahydrobiopterin + NADP+ <=> 7,8-Dihydrobiopterin + NADPH + H+ (R11765, EC 1.5.1.3). Catalysed by dihydrofolate reductase: NZD89_16525.
Naringenin <=> Naringenin 7-O-beta-D-glucoside. Naringenin 7-O-beta-D-glucoside + H2O <=> Naringenin + beta-D-Glucose (R13081, EC 3.2.1.21). Catalysed by beta-glucosidase: bglX; beta-glucosidase: NZD89_03905.
(S)-4-Hydroxymandelonitrile <=> Dhurrin. Dhurrin + H2O <=> (S)-4-Hydroxymandelonitrile + beta-D-Glucose (R10035, EC 3.2.1.21). Catalysed by beta-glucosidase: bglX; beta-glucosidase: NZD89_03905.
Reduced FMN <=> FMN. Reduced FMN + NADP+ <=> FMN + NADPH + H+ (R05706, EC 1.5.1.38). Catalysed by FMN reductase: ssuE.
Reduced FMN <=> Dimethylbenzimidazole. Reduced FMN + Oxygen <=> Dimethylbenzimidazole + D-Erythrose 4-phosphate + H2O (R09083, EC 1.13.11.79). Catalysed by 5,6-dimethylbenzimidazole synthase: bluB (NZD89_11185).
Reduced FMN <=> Prenylated FMNH2. Dimethylallyl phosphate + Reduced FMN <=> Prenylated FMNH2 + Orthophosphate (R11225, EC 2.5.1.129). Catalysed by flavin prenyltransferase: NZD89_12660, NZD89_16940, NZD89_19800.
L-Ribulose 5-phosphate <=> L-Ribulose. ATP + L-Ribulose <=> ADP + L-Ribulose 5-phosphate (R02439, EC 2.7.1.16). Catalysed by L-ribulokinase: NZD89_23635.
Formaldehyde <=> Formate. Formaldehyde + NAD+ + H2O <=> Formate + NADH + H+ (R00604, EC 1.2.1.46). Catalysed by glutathione-independent formaldehyde dehydrogenase: fdhA (NZD89_15510).
S-(Hydroxymethyl)glutathione <=> S-Formylglutathione. S-(Hydroxymethyl)glutathione + NAD+ <=> S-Formylglutathione + NADH + H+ (R06983, EC 1.1.1.284). Catalysed by S-(hydroxymethyl)glutathione dehydrogenase / alcohol dehydrogenase: NZD89_12745.
Ureidoacrylate <=> Aminoacrylate. Ureidoacrylate + H2O <=> Aminoacrylate + Carbamate (R09980, EC 3.5.1.110). Catalysed by ureidoacrylate peracid hydrolase: NZD89_16980.
5-Oxoproline <=> L-Glutamate. ATP + 5-Oxoproline + 2 H2O <=> ADP + Orthophosphate + L-Glutamate (R00251, EC 3.5.2.9). Catalysed by 5-oxoprolinase (ATP-hydrolysing) subunit A: NZD89_00870.
Propanoate <=> Propanoyl-CoA. ATP + Propanoate + CoA <=> AMP + Diphosphate + Propanoyl-CoA (R00925, EC 6.2.1.1). Catalysed by acetyl-CoA synthetase: NZD89_06230, acs.
Propanoate <=> Propanoyl-CoA. Acetyl-CoA + Propanoate <=> Acetate + Propanoyl-CoA (R00928, EC 2.8.3.1). Catalysed by propionate CoA-transferase: NZD89_19925, NZD89_19940.
D-Tagatose 6-phosphate <=> D-Tagatose 1,6-bisphosphate. D-Tagatose 6-phosphate + ATP <=> D-Tagatose 1,6-bisphosphate + ADP (R03236, EC 2.7.1.11). Catalysed by 6-phosphofructokinase 1: pfkA.
D-Tagatose 1,6-bisphosphate <=> D-Glyceraldehyde 3-phosphate. D-Tagatose 1,6-bisphosphate <=> Glycerone phosphate + D-Glyceraldehyde 3-phosphate (R01069, EC 4.1.2.40). Catalysed by tagatose 1,6-diphosphate aldolase GatY/KbaY: NZD89_06535, NZD89_20545, fba (NZD89_20860).
D-Tagatose 6-phosphate <=> D-Tagatose 1,6-bisphosphate. CTP + D-Tagatose 6-phosphate <=> CDP + D-Tagatose 1,6-bisphosphate (R03237, EC 2.7.1.11). Catalysed by 6-phosphofructokinase 1: pfkA.
D-Tagatose 6-phosphate <=> D-Tagatose 1,6-bisphosphate. UTP + D-Tagatose 6-phosphate <=> UDP + D-Tagatose 1,6-bisphosphate (R03238, EC 2.7.1.11). Catalysed by 6-phosphofructokinase 1: pfkA.
D-Tagatose 6-phosphate <=> D-Tagatose 1,6-bisphosphate. ITP + D-Tagatose 6-phosphate <=> IDP + D-Tagatose 1,6-bisphosphate (R03239, EC 2.7.1.11). Catalysed by 6-phosphofructokinase 1: pfkA.
myo-Inositol 4-phosphate <=> myo-Inositol. myo-Inositol 4-phosphate + H2O <=> myo-Inositol + Orthophosphate (R01186, EC 3.1.3.25). Catalysed by myo-inositol-1(or 4)-monophosphatase: NZD89_22280.
Glycerone <=> Glycerone phosphate. Phosphoenolpyruvate + Glycerone <=> Pyruvate + Glycerone phosphate (R01012, EC 2.7.1.121). Catalysed by phosphoenolpyruvate---glycerone phosphotransferase subunit DhaK: NZD89_23650, NZD89_26885, NZD89_28425; phosphoenolpyruvate---glycerone phosphotransferase subunit DhaL: dhaL (NZD89_23645).
4-Aminobutyraldehyde <=> 4-Aminobutanoate. 4-Aminobutyraldehyde + NADP+ + H2O <=> 4-Aminobutanoate + NADPH + H+ (R01986, EC 1.2.1.3). Catalysed by aldehyde dehydrogenase (NAD+): NZD89_04505, NZD89_12290.
